One subsystem of Path2Models BMID000000142802, a genome-scale metabolic model of Listeria monocytogenes SLCC5850: 11 reactions and 12 genes.
The model assigns no subsystems; reactions are grouped by the KEGG pathway of their KEGG reaction, so a group may be only a fragment of its pathway. Arrows are two-way because the pipeline did not curate directions.

reaction | equation | compartment | EC | gene rule | PMID
1-(5-phospho-D-ribosyl)-ATP:diphosphate phospho-alpha-D-ribosyl-transferase | ATP + 5-phosphoribosyl diphosphate <=> diphosphate(3-) + 1-(5-phospho-D-ribosyl)-ATP | intracellular | 2.4.2.17 | LMOSLCC5850_0561 or LMOSLCC5850_0562 | -
Phosphoribosyl-ATP pyrophosphohydrolase | H(+) + diphosphate(3-) + 1-(5-phosphoribosyl)-5'-AMP <=> 1-(5-phospho-D-ribosyl)-ATP + H2O | intracellular | 3.6.1.31 | LMOSLCC5850_0554 | -
5-Amino-2-oxopentanoate:2-oxoglutarate aminotransferase | 3-(imidazol-4-yl)-2-oxopropyl phosphate(2-) + L-glutamate <=> L-histidinol phosphate(1-) + 2-oxoglutarate | intracellular | 2.6.1.9 | LMOSLCC5850_1987 | -
L-Histidinol-phosphate phosphohydrolase | L-histidinol(1+) + phosphate <=> L-histidinol phosphate(1-) + H2O | intracellular | 3.1.3.15 | LMOSLCC5850_0563 | -
D-erythro-1-(Imidazol-4-yl)glycerol 3-phosphate hydro-lyase | 3-(imidazol-4-yl)-2-oxopropyl phosphate(2-) + H2O <=> D-erythro-1-(imidazol-4-yl)glycerol 3-phosphate(2-) | intracellular | 4.2.1.19 | LMOSLCC5850_0559 | -
R04558 | H(+) + D-erythro-1-(imidazol-4-yl)glycerol 3-phosphate(2-) + 5-amino-1-(5-phospho-D-ribosyl)imidazole-4-carboxamide(2-) + L-glutamate <=> 5-[(5-phospho-1-deoxy-D-ribulos-1-ylimino)methylamino]-1-(5-phospho-D-ribosyl)imidazole-4-carboxamide + L-glutamine zwitterion | intracellular | 2.4.2.-, 4.1.3.- | LMOSLCC5850_0556 or LMOSLCC5850_0558 | -
N-(5'-Phospho-D-ribosylformimino)-5-amino-1- (5''-phospho-D-ribosyl)-4-imidazolecarboxamide ketol-isomerase | 1-(5-phospho-D-ribosyl)-5-[(5-phospho-D-ribosylamino)methylideneamino]imidazole-4-carboxamide(4-) <=> 5-[(5-phospho-1-deoxy-D-ribulos-1-ylimino)methylamino]-1-(5-phospho-D-ribosyl)imidazole-4-carboxamide | intracellular | 5.3.1.16 | LMOSLCC5850_0557 | -
1-(5-phospho-D-ribosyl)-AMP 1,6-hydrolase | 1-(5-phospho-D-ribosyl)-5-[(5-phospho-D-ribosylamino)methylideneamino]imidazole-4-carboxamide(4-) <=> 1-(5-phosphoribosyl)-5'-AMP + H2O | intracellular | 3.5.4.19 | LMOSLCC5850_0555 | -
S-adenosyl-L-methionine:L-histidine N-methyltransferase | H(+) + S-adenosyl-L-homocysteine + N(pros)-methyl-L-histidine <=> L-histidine zwitterion + S-adenosyl-L-methionine | intracellular | 2.1.1.- | LMOSLCC5850_1766 | -
L-histidinal:NAD+ oxidoreductase | H2O + L-histidinal + NAD(+) <=> 2 H(+) + NADH(2-) + L-histidine zwitterion | intracellular | 1.1.1.23 | LMOSLCC5850_0560 | -
L-Histidinol:NAD+ oxidoreductase | H(+) + NADH(2-) + L-histidinal <=> L-histidinol(1+) + NAD(+) | intracellular | 1.1.1.23 | LMOSLCC5850_0560 | -

Genes: LMOSLCC5850_0561, LMOSLCC5850_0562, LMOSLCC5850_0560, LMOSLCC5850_0563, LMOSLCC5850_1987, LMOSLCC5850_0559, LMOSLCC5850_0557, LMOSLCC5850_0555, LMOSLCC5850_0554, LMOSLCC5850_0556, LMOSLCC5850_0558, LMOSLCC5850_1766

Subsystem: Histidine metabolism